Mismatch repair - Acetobacter pasteurianus IFO 3283-03
KEGG pathway apf03430
Organism: Acetobacter pasteurianus IFO 3283-03 (Prokaryotes > Bacteria > Alphaproteobacteria > Acetobacter)
Derived from the reference map by orthology, which does not show that the pathway is active here.
Class: Genetic Information Processing > Replication and repair

DNA mismatch repair (MMR) is a highly conserved biological pathway that plays a key role in maintaining genomic stability. MMR corrects DNA mismatches generated during DNA replication, thereby preventing mutations from becoming permanent in dividing cells. MMR also suppresses homologous recombination and was recently shown to play a role in DNA damage signaling. Defects in MMR are associated with genome-wide instability, predisposition to certain types of cancer including HNPCC, resistance to certain chemotherapeutic agents, and abnormalities in meiosis and sterility in mammalian systems. The Escherichia coli MMR pathway has been extensively studied and is well characterized. In E. coli, the mismatch-activated MutS-MutL-ATP complex licenses MutH to incise the nearest unmethylated GATC sequence. UvrD and an exonuclease generate a gap. This gap is filled by pol III and DNA ligase. The GATC sites are then methylated by Dam. Several human MMR proteins have been identified based on their homology to E. coli MMR proteins. These include human homologs of MutS and MutL. Although E. coli MutS and MutL proteins are homodimers, human MutS and MutL homologs are heterodimers. The role of hemimethylated dGATC sites as a signal for strand discrimination is not conserved from E. coli to human. Human MMR is presumed to be nick-directed in vivo, and is thought to discriminate daughter and template strands using a strand-specific nick.

Genes
* mutS (APA03_16730): DNA mismatch repair protein MutS [K03555]
* mutL (APA03_07410): DNA mismatch repair protein MutL [K03572]
* uvrD_rep (APA03_10450): DNA helicase II UvrD/Rep [K03657; EC 5.6.2.4]
* APA03_00200: exodeoxyribonuclease VII large subunit [K03601; EC 3.1.11.6]
* APA03_14920: exodeoxyribonuclease VII small subunit [K03602; EC 3.1.11.6]
* recJ (APA03_21360): single-stranded-DNA-specific exonuclease RecJ [K07462; EC 3.1.-.-]
* ssb (APA03_25720): single-strand DNA binding protein Ssb [K03111]
* APA03_19490: DNA polymerase III alpha subunit [K02337; EC 2.7.7.7]
* APA03_12310: DNA polymerase III beta subunit [K02338; EC 2.7.7.7]
* APA03_00520: DNA polymerase III gamma/tau subunit [K02343; EC 2.7.7.7]
* APA03_25500: DNA polymerase III delta subunit [K02340; EC 2.7.7.7]
* dnaC (APA03_11460): DNA polymerase III delta prime subunit DnaC [K02341; EC 2.7.7.7]
* APA03_08710: DNA polymerase III exonuclease epsilon subunit [K02342; EC 2.7.7.7]
* APA03_20310: DNA polymerase III exonuclease epsilon subunit like protein [K02342; EC 2.7.7.7]
* holC (APA03_07220): DNA polymerase III chi subunit HolC [K02339; EC 2.7.7.7]
* APA03_19090: DNA ligase [K01972; EC 6.5.1.2]
